palmitoleate biosynthesis III (cyanobacteria) in an organism or community that the file does not name
Subsystem of L_lactis_310 (DriesClose/Validation-PaRMMoSaHN), a genome-scale metabolic model of an organism or community that the file does not name. It holds 17 reactions and 1 gene.

- Acyl-CoA + 2-Acyl-sn-glycerol 3-phosphate → H+ + CoA + 1,2-diacyl-sn-glycerol 3-phosphate in the cytosol. Acyl-CoA:2-acyl-sn-glycerol-3-phosphate O-acyltransferase (EC 2.3.1.51), encoded by MAHDIM_00875.
- H+ + Dodecanoyl-ACP + 1-dodecanoyl-sn-glycerol 3-phosphate → ACP + 1,2-didodecanoyl-sn-glycerol 3-phosphate in the cytosol. 1-tetradecanoyl-sn-glycerol 3-phosphate O-acyltransferase (n-C12:0) (EC 2.3.1.51), encoded by MAHDIM_00875.
- H+ + Myristoyl-ACP + 1-tetradecanoyl-sn-glycerol 3-phosphate ⇌ ACP + 1,2-ditetradecanoyl-sn-glycerol 3-phosphate in the cytosol. 1-tetradecanoyl-sn-glycerol 3-phosphate O-acyltransferase (n-C14:0) (EC 2.3.1.51), encoded by MAHDIM_00875.
- Tetradecenoyl-ACP + 1-tetradec-7-enoyl-sn-glycerol 3-phosphate → ACP + 1,2-ditetradec-7-enoyl-sn-glycerol 3-phosphate in the cytosol. 1-tetradec-7-enoyl-sn-glycerol 3-phosphate O-acyltransferase (n-C14:1) (EC 2.3.1.51), encoded by MAHDIM_00875.
- Palmitoyl-ACP + 1-hexadecanoyl-sn-glycerol 3-phosphate → ACP + 1,2-dihexadecanoyl-sn-glycerol 3-phosphate in the cytosol. 1-hexadecanoyl-sn-glycerol 3-phosphate O-acyltransferase (n-C16:0) (EC 2.3.1.51), encoded by MAHDIM_00875.
- Hexadecenoyl-ACP + 1-hexadec-9-enoyl-sn-glycerol 3-phosphate → ACP + 1,2-dihexadec-9-enoyl-sn-glycerol 3-phosphate in the cytosol. 1-hexadec-7-enoyl-sn-glycerol 3-phosphate O-acyltransferase (n-C16:1) (EC 2.3.1.51), encoded by MAHDIM_00875.
- H+ + Octadecanoyl-ACP + 1-octadecanoyl-sn-glycerol 3-phosphate → ACP + 1,2-dioctadecanoyl-sn-glycerol 3-phosphate in the cytosol. 1-octadecanoyl-sn-glycerol 3-phosphate O-acyltransferase (n-C18:0) (EC 2.3.1.51), encoded by MAHDIM_00875.
- Octadecenoyl-ACP + 1-octadec-11-enoyl-sn-glycerol 3-phosphate → ACP + 1,2-dioctadec-11-enoyl-sn-glycerol 3-phosphate in the cytosol. 1-octadec-7-enoyl-sn-glycerol 3-phosphate O-acyltransferase (n-C18:1) (EC 2.3.1.51), encoded by MAHDIM_00875.
- Palmitoyl-CoA + 1-hexadecanoyl-sn-glycerol 3-phosphate → CoA + 1,2-dihexadecanoyl-sn-glycerol 3-phosphate in the cytosol. palmitoyl-1-acylglycerol-3-phosphate O-acyltransferase (EC 2.3.1.51), encoded by MAHDIM_00875.
- H+ + Myristoyl-CoA + 1-tetradecanoyl-sn-glycerol 3-phosphate → CoA + 1,2-ditetradecanoyl-sn-glycerol 3-phosphate in the cytosol. myristoyl-1-acylglycerol-3-phosphate O-acyltransferase (EC 2.3.1.51), encoded by MAHDIM_00875.
- H+ + strcoa + 1-octadecanoyl-sn-glycerol 3-phosphate → CoA + 1,2-dioctadecanoyl-sn-glycerol 3-phosphate in the cytosol. stearoyl-1-acylglycerol-3-phosphate O-acyltransferase (EC 2.3.1.51), encoded by MAHDIM_00875.
- fa11coa + 1-isoheptadecanoyl-sn-glycerol 3-phosphate → H+ + CoA + 1,2-diisoheptadecanoyl-sn-glycerol 3-phosphate in the cytosol. isoheptadecanoyl-1-acylglycerol-3-phosphate O-acyltransferase (EC 2.3.1.51), encoded by MAHDIM_00875.
- fa12coa + 1-anteisoheptadecanoyl-sn-glycerol 3-phosphate → H+ + CoA + 1,2-dianteisoheptadecanoyl-sn-glycerol 3-phosphate in the cytosol. anteisoheptadecanoyl-1-acylglycerol-3-phosphate O-acyltransferase (EC 2.3.1.51), encoded by MAHDIM_00875.
- fa1coa + 1-isotetradecanoyl-sn-glycerol 3-phosphate → H+ + CoA + 1,2-diisotetradecanoyl-sn-glycerol 3-phosphate in the cytosol. isotetradecanoyl-1-acylglycerol-3-phosphate O-acyltransferase (EC 2.3.1.51), encoded by MAHDIM_00875.
- fa3coa + 1-isopentadecanoyl-sn-glycerol 3-phosphate → H+ + CoA + 1,2-diisopentadecanoyl-sn-glycerol 3-phosphate in the cytosol. isopentadecanoyl-1-acylglycerol-3-phosphate O-acyltransferase (EC 2.3.1.51), encoded by MAHDIM_00875.
- fa4coa + 1-anteisopentadecanoyl-sn-glycerol 3-phosphate → H+ + CoA + 1,2-dianteisopentadecanoyl-sn-glycerol 3-phosphate in the cytosol. anteisopentadecanoyl-1-acylglycerol-3-phosphate O-acyltransferase (EC 2.3.1.51), encoded by MAHDIM_00875.
- fa6coa + 1-isohexadecanoyl-sn-glycerol 3-phosphate → H+ + CoA + 1,2-diisohexadecanoyl-sn-glycerol 3-phosphate in the cytosol. isohexadecanoyl-1-acylglycerol-3-phosphate O-acyltransferase (EC 2.3.1.51), encoded by MAHDIM_00875.